Pelethosoma_sp944332155_corn_gapFilled_adapted (ParkinsonLab/Chicken_microbiome): UDP-N-acetylmuramoyl-pentapeptide biosynthesis III (meso-diaminopimelate containing)
Organism: an organism or community that the file does not name
4 reactions and 6 genes.

reaction | equation | compartment | EC | gene rule | PMID
Phosphoenolpyruvate:UDP-N-acetyl-D-glucosamine 1-carboxyvinyl-transferase | Phosphoenolpyruvate + UDP-N-acetylglucosamine -> Phosphate + UDP-N-acetylglucosamine enolpyruvate | cytosol | 2.5.1.7 | k141_248_26015_27265 | -
D-AlanineD-Alanine ligase (ADP-forming) | ATP + 2 D-Alanine -> Phosphate + H+ + ADP + Ala-Ala | cytosol | 6.3.2.4 | k141_253_2475_1399 | -
UDP-N-acetylmuramoyl-L-alanyl-D-glutamate:(L)-meso-2,6-diaminoheptanedioate gamma-ligase (ADP-forming) | ATP + UDP-N-acetylmuramoyl-L-alanyl-D-glutamate + meso-2,6-Diaminopimelate -> Phosphate + H+ + ADP + UDP-N-acetylmuramoyl-L-alanyl-D-gamma-glutamyl-meso-2-6-diaminopimelate | cytosol | 6.3.2.13 | k141_164_2127_3458 or k141_164_683_2047 or k141_248_6987_8288 | -
UDP-N-acetylmuramate:L-alanine ligase (ADP-forming) | ATP + L-Alanine + UDP-MurNAc -> Phosphate + H+ + ADP + UDP-N-acetylmuramoyl-L-alanine | cytosol | 6.3.2.8 | k141_249_12349_11072 | -

Genes: k141_248_26015_27265, k141_253_2475_1399, k141_164_2127_3458, k141_164_683_2047, k141_248_6987_8288, k141_249_12349_11072